Secondary transporters in an organism or community that the file does not name
Subsystem of SRR9220393.asm1 (Gibbons-Lab/2021_microbiome_course_data), a genome-scale metabolic model of an organism or community that the file does not name. It holds 8 reactions and 10 genes.
The model file names no subsystems; reactions are grouped by the subsystem or pathway that their identifiers have in BiGG, VMH, KEGG or MetaCyc, so a group may be only a fragment of its pathway.

- Calcium [cytosol] + Sodium [extracellular space] <-> Calcium [extracellular space] + Sodium [cytosol]. CAt6, encoded by k141_68_27. Rhea 29255, 29256; MetaNetX MNXR96460.
- 2-Dehydro-3-deoxy-D-gluconate [extracellular space] + H+ [extracellular space] -> 2-Dehydro-3-deoxy-D-gluconate [cytosol] + H+ [cytosol]. 2-dehydro-3-deoxy-D-gluconate transport via proton symport, reversible, encoded by k141_4_11. Rhea 29943, 29944; MetaNetX MNXR138207.
- Beta D-Galactose [extracellular space] + H+ [extracellular space] -> Beta D-Galactose [cytosol] + H+ [cytosol]. GALt2_3, no gene assigned.
- H+ [extracellular space] + Sodium [extracellular space] -> H+ [cytosol] + Sodium [cytosol]. NAt6, encoded by k141_137_9 or k141_15_25.
- H+ [extracellular space] + D-Sorbitol [extracellular space] -> H+ [cytosol] + D-Sorbitol [cytosol]. D sorbitol transport in via proton symport, encoded by k141_214_2. MetaNetX MNXR104291.
- Uracil [extracellular space] + Xanthine [extracellular space] -> Uracil [cytosol] + Xanthine [cytosol]. XANt3, encoded by k141_186_33.
- L-Aspartate [extracellular space] + Sodium [extracellular space] -> L-Aspartate [cytosol] + Sodium [cytosol]. Major Facilitator(MFS) TCDB:2.A.18.6.3, encoded by k141_102_37 or k141_256_12 or k141_38_127. MetaNetX MNXR96086.
- Sodium [extracellular space] + Phosphate [extracellular space] -> Sodium [cytosol] + Phosphate [cytosol]. Major Facilitator(MFS) TCDB:2.A.1.14.6, encoded by k141_37_9. MetaNetX MNXR102849.

Genes: k141_68_27, k141_4_11, k141_137_9, k141_15_25, k141_214_2, k141_186_33, k141_102_37, k141_256_12, k141_38_127, k141_37_9